One subsystem of Pflur_iSB1139 (auz107/DS_Lab), a genome-scale metabolic model of an organism or community that the file does not name: 44 reactions and 11 genes.

- glyceraldehyde + NADH <=> glycerol + NAD+ in the cytoplasm. alcohol dehydrogenase (glycerol) (EC 1.1.1.1), no gene assigned.
- 2 Phosphatidylglycerol (didodecanoyl, n-C12:0) <=> cardiolipin (tetradodecanoyl, n-C12:0) + glycerol in the cytoplasm. cardiolipin synthase (periplasmic, n-C12:0) (EC 2.7.8.-), encoded by 1_PFLU6096.
- 2 Phosphatidylglycerol (dihexadecanoyl, n-C16:0) <=> cardiolipin (tetrahexadecanoyl, n-C16:0) + glycerol in the cytoplasm. cardiolipin synthase (periplasmic, n-C16:0) (EC 2.7.8.-), encoded by 1_PFLU6096.
- 2 Phosphatidylglycerol (dihexadec-9-enoyl, n-C16:1) <=> cardiolipin (tetrahexadec-9-enoyl, n-C16:1) + glycerol in the cytoplasm. cardiolipin synthase (periplasmic, n-C16:1) (EC 2.7.8.-), encoded by 1_PFLU6096.
- 2 Phosphatidylglycerol (dioctadecanoyl, n-C18:0) <=> cardiolipin (tetraoctadecanoyl, n-C18:0) + glycerol in the cytoplasm. cardiolipin synthase (periplasmic, n-C18:0) (EC 2.7.8.-), encoded by 1_PFLU6096.
- 2 Phosphatidylglycerol (dioctadec-11-enoyl, n-C18:1) <=> cardiolipin (tetraoctadec-11-enoyl, n-C18:1) + glycerol in the cytoplasm. cardiolipin synthase (periplasmic, n-C18:1) (EC 2.7.8.-), encoded by 1_PFLU6096.
- ATP + glycerol => ADP + sn-glycerol-3-phosphate in the cytoplasm. glycerol kinase__glycerol kinase (EC 2.7.1.30), encoded by 1_PFLU3723 or 1_PFLU1142.
- CDP-1,2-didodecanoylglycerol + sn-glycerol-3-phosphate => CMP + Phosphatidylglycerophosphate (didodecanoyl, n-C12:0) in the cytoplasm. Phosphatidylglycerol synthase (n-C12:0) (EC 2.7.8.5), encoded by 1_PFLU2191.
- Phosphatidylglycerophosphate (didodecanoyl, n-C12:0) => Phosphatidylglycerol (didodecanoyl, n-C12:0) + phosphate in the cytoplasm. phosphatidylglycerol phosphate phosphatase (n-C14:0) (EC 3.1.3.27), no gene assigned.
- CDP-1,2-dihexadec-9-enoylglycerol + sn-glycerol-3-phosphate => CMP + Phosphatidylglycerophosphate (dihexadec-9-enoyl, n-C16:1) in the cytoplasm. Phosphatidylglycerol synthase (n-C16:1) (EC 2.7.8.5), encoded by 1_PFLU2191.
- Phosphatidylglycerophosphate (dihexadec-9-enoyl, n-C16:1) => Phosphatidylglycerol (dihexadec-9-enoyl, n-C16:1) + phosphate in the cytoplasm. phosphatidylglycerol phosphate phosphatase (n-C16:1) (EC 3.1.3.27), no gene assigned.
- CDP-1,2-dihexadecanoylglycerol + sn-glycerol-3-phosphate => CMP + Phosphatidylglycerophosphate (dihexadecanoyl, n-C16:0) in the cytoplasm. Phosphatidylglycerol synthase (n-C16:0) (EC 2.7.8.5), encoded by 1_PFLU2191.
- Phosphatidylglycerophosphate (dihexadecanoyl, n-C16:0) => Phosphatidylglycerol (dihexadecanoyl, n-C16:0) + phosphate in the cytoplasm. phosphatidylglycerol phosphate phosphatase (n-C16:0) (EC 3.1.3.27), no gene assigned.
- CDP-1,2-dioctadec-11-enoylglycerol + sn-glycerol-3-phosphate => CMP + Phosphatidylglycerophosphate (dioctadec-11-enoyl, n-C18:1) in the cytoplasm. Phosphatidylglycerol synthase (n-C18:1) (EC 2.7.8.5), encoded by 1_PFLU2191.
- Phosphatidylglycerophosphate (dioctadec-11-enoyl, n-C18:1) => Phosphatidylglycerol (dioctadec-11-enoyl, n-C18:1) + phosphate in the cytoplasm. phosphatidylglycerol phosphate phosphatase (n-C18:1) (EC 3.1.3.27), no gene assigned.
- CDP-1,2-dioctadecanoylglycerol + sn-glycerol-3-phosphate => CMP + Phosphatidylglycerophosphate (dioctadecanoyl, n-C18:0) in the cytoplasm. Phosphatidylglycerol synthase (n-C18:0) (EC 2.7.8.5), encoded by 1_PFLU2191.
- Phosphatidylglycerophosphate (dioctadecanoyl, n-C18:0) => Phosphatidylglycerol (dioctadecanoyl, n-C18:0) + phosphate in the cytoplasm. phosphatidylglycerol phosphate phosphatase (n-C18:0) (EC 3.1.3.27), no gene assigned.
- Dodecanoyl-ACP (n-C12:0ACP) + sn-glycerol-3-phosphate => 1-dodecanoyl-sn-glycerol 3-phosphate + ACP in the cytoplasm. glycerol-3-phosphate acyltransferase (C12:0) (EC 2.3.1.15), encoded by 1_PFLU1255.
- 1-dodecanoyl-sn-glycerol 3-phosphate + Dodecanoyl-ACP (n-C12:0ACP) => ACP + 1,2-didodecanoyl-sn-glycerol 3-phosphate in the cytoplasm. 1-tetradecanoyl-sn-glycerol 3-phosphate O-acyltransferase (n-C12:0) (EC 2.3.1.51), encoded by 1_PFLU4658.
- CTP + 1,2-didodecanoyl-sn-glycerol 3-phosphate => CDP-1,2-didodecanoylglycerol + diphosphate in the cytoplasm. CDP-diacylglycerol synthetase (n-C12:0) (EC 2.7.7.41), encoded by 1_PFLU1275.
- CDP-1,2-didodecanoylglycerol + L-serine => CMP + phosphatidylserine (didodecanoyl, n-C12:0) in the cytoplasm. Phosphatidylserine syntase (n-C12:0) (EC 2.7.8.8), encoded by 1_PFLU2917.
- phosphatidylserine (didodecanoyl, n-C12:0) => CO2 + phosphatidylethanolamine (didodecanoyl, n-C12:0) in the cytoplasm. Phosphatidylserine decarboxylase (n-C12:0) (EC 4.1.1.65), encoded by 1_PFLU0505.
- cis-hexadec-9-enoyl-[acyl-carrier protein] (n-C16:1) + sn-glycerol-3-phosphate => 1-hexadec-9-enoyl-sn-glycerol 3-phosphate + ACP in the cytoplasm. glycerol-3-phosphate acyltransferase (C16:1) (EC 2.3.1.15), encoded by 1_PFLU1255.
- 1-hexadec-9-enoyl-sn-glycerol 3-phosphate + cis-hexadec-9-enoyl-[acyl-carrier protein] (n-C16:1) => ACP + 1,2-dihexadec-9-enoyl-sn-glycerol 3-phosphate in the cytoplasm. 1-hexadec-7-enoyl-sn-glycerol 3-phosphate O-acyltransferase (n-C16:1) (EC 2.3.1.51), encoded by 1_PFLU4658.
- CTP + 1,2-dihexadec-9-enoyl-sn-glycerol 3-phosphate => CDP-1,2-dihexadec-9-enoylglycerol + diphosphate in the cytoplasm. CDP-diacylglycerol synthetase (n-C16:1) (EC 2.7.7.41), encoded by 1_PFLU1275.
- CDP-1,2-dihexadec-9-enoylglycerol + L-serine => CMP + phosphatidylserine (dihexadec-9-enoyl, n-C16:1) in the cytoplasm. Phosphatidylserine syntase (n-C16:1) (EC 2.7.8.8), encoded by 1_PFLU2917.
- phosphatidylserine (dihexadec-9-enoyl, n-C16:1) => CO2 + phosphatidylethanolamine (dihexadec-9enoyl, n-C16:1) in the cytoplasm. Phosphatidylserine decarboxylase (n-C16:1) (EC 4.1.1.65), encoded by 1_PFLU0505.
- NADP+ + sn-glycerol-3-phosphate <=> dihydroxy-acetone-phosphate + NADPH in the cytoplasm. putative glycerol-3-phosphate dehydrogenase [NAD(P)+] (EC 1.1.1.94), encoded by 1_PFLU1840.
- Octadecanoyl-ACP (n-C18:0ACP) + sn-glycerol-3-phosphate => 1-octadecanoyl-sn-glycerol 3-phosphate + ACP in the cytoplasm. glycerol-3-phosphate acyltransferase (C18:0) (EC 2.3.1.15), encoded by 1_PFLU1255.
- 1-octadecanoyl-sn-glycerol 3-phosphate + Octadecanoyl-ACP (n-C18:0ACP) => ACP + 1,2-dioctadecanoyl-sn-glycerol 3-phosphate in the cytoplasm. 1-octadecanoyl-sn-glycerol 3-phosphate O-acyltransferase (n-C18:0) (EC 2.3.1.51), encoded by 1_PFLU4658.
- CTP + 1,2-dioctadecanoyl-sn-glycerol 3-phosphate => CDP-1,2-dioctadecanoylglycerol + diphosphate in the cytoplasm. CDP-diacylglycerol synthetase (n-C18:0) (EC 2.7.7.41), encoded by 1_PFLU1275.
- CDP-1,2-dioctadecanoylglycerol + L-serine => CMP + phosphatidylserine (dioctadecanoyl, n-C18:0) in the cytoplasm. Phosphatidylserine syntase (n-C18:0) (EC 2.7.8.8), encoded by 1_PFLU2917.
- phosphatidylserine (dioctadecanoyl, n-C18:0) => CO2 + phosphatidylethanolamine (dioctadecanoyl, n-C18:0) in the cytoplasm. Phosphatidylserine decarboxylase (n-C18:0) (EC 4.1.1.65), encoded by 1_PFLU0505.
- cis-octadec-11-enoyl-[acyl-carrier protein] (n-C18:1) + sn-glycerol-3-phosphate => 1-octadec-11-enoyl-sn-glycerol 3-phosphate + ACP in the cytoplasm. glycerol-3-phosphate acyltransferase (C18:1) (EC 2.3.1.15), encoded by 1_PFLU1255.
- 1-octadec-11-enoyl-sn-glycerol 3-phosphate + cis-octadec-11-enoyl-[acyl-carrier protein] (n-C18:1) => ACP + 1,2-dioctadec-11-enoyl-sn-glycerol 3-phosphate in the cytoplasm. 1-octadec-7-enoyl-sn-glycerol 3-phosphate O-acyltransferase (n-C18:1) (EC 2.3.1.51), encoded by 1_PFLU4658.
- CTP + 1,2-dioctadec-11-enoyl-sn-glycerol 3-phosphate => CDP-1,2-dioctadec-11-enoylglycerol + diphosphate in the cytoplasm. CDP-diacylglycerol synthetase (n-C18:1) (EC 2.7.7.41), encoded by 1_PFLU1275.
- CDP-1,2-dioctadec-11-enoylglycerol + L-serine => CMP + phosphatidylserine (dioctadec-11-enoyl, n-C18:1) in the cytoplasm. Phosphatidylserine syntase (n-C18:1) (EC 2.7.8.8), encoded by 1_PFLU2917.
- phosphatidylserine (dioctadec-11-enoyl, n-C18:1) => CO2 + phosphatidylethanolamine (dioctadec-11-enoyl, n-C18:1) in the cytoplasm. Phosphatidylserine decarboxylase (n-C18:1) (EC 4.1.1.65), encoded by 1_PFLU0505.
- Palmitoyl-ACP (n-C16:0ACP) + sn-glycerol-3-phosphate => 1-hexadecanoyl-sn-glycerol 3-phosphate + ACP in the cytoplasm. glycerol-3-phosphate acyltransferase (C16:0) (EC 2.3.1.15), encoded by 1_PFLU1255.
- 1-hexadecanoyl-sn-glycerol 3-phosphate + Palmitoyl-ACP (n-C16:0ACP) => ACP + 1,2-dihexadecanoyl-sn-glycerol 3-phosphate in the cytoplasm. 1-hexadecanoyl-sn-glycerol 3-phosphate O-acyltransferase (n-C16:0) (EC 2.3.1.51), encoded by 1_PFLU4658.
- CTP + 1,2-dihexadecanoyl-sn-glycerol 3-phosphate => CDP-1,2-dihexadecanoylglycerol + diphosphate in the cytoplasm. CDP-diacylglycerol synthetase (n-C16:0) (EC 2.7.7.41), encoded by 1_PFLU1275.
- CDP-1,2-dihexadecanoylglycerol + L-serine => CMP + phosphatidylserine (dihexadecanoyl, n-C16:0) in the cytoplasm. Phosphatidylserine syntase (n-C16:0) (EC 2.7.8.8), encoded by 1_PFLU2917.
- phosphatidylserine (dihexadecanoyl, n-C16:0) => CO2 + phosphatidylethanolamine (dihexadecanoyl, n-C16:0) in the cytoplasm. Phosphatidylserine decarboxylase (n-C16:0) (EC 4.1.1.65), encoded by 1_PFLU0505.
- glyceraldehyde + NAD+ <=> glycerate + NADH in the cytoplasm. putative aldehyde dehydrogenase (EC 1.2.1.3), encoded by 1_PFLU5976.

Subsystem: Glycerophospholipid Metabolism